Cardiolipin Biosynthesis CL(11:0/i-12:0/i-19:0/20:0) (SMP0187094)

Organism: Homo sapiens
Category: Metabolite Pathway / Metabolic

Summary
Cardiolipin (CL) is an important component of the inner mitochondrial membrane where it constitutes about 20% of the total lipid composition. It is essential for the optimal function of numerous enzymes that are involved in mitochondrial energy metabolism (Wikipedia). Cardiolipin biosynthesis occurs mainly in the mitochondria, but there also exists an alternative synthesis route for CDP-diacylglycerol that takes place in the endoplasmic reticulum. This second route may supplement this pathway. All membrane-localized enzymes are coloured dark green in the image. First, dihydroxyacetone phosphate (or glycerone phosphate) from glycolysis is used by the cytosolic enzyme glycerol-3-phosphate dehydrogenase [NAD(+)] to synthesize sn-glycerol 3-phosphate. Second, the mitochondrial outer membrane enzyme glycerol-3-phosphate acyltransferase esterifies an acyl-group to the sn-1 position of sn-glycerol 3-phosphate to form 1-acyl-sn-glycerol 3-phosphate (lysophosphatidic acid or LPA). Third, the enzyme 1-acyl-sn-glycerol-3-phosphate acyltransferase converts LPA into phosphatidic acid (PA or 1,2-diacyl-sn-glycerol 3-phosphate) by esterifying an acyl-group to the sn-2 position of the glycerol backbone. PA is then transferred to the inner mitochondrial membrane to continue cardiolipin synthesis. Fourth, magnesium-dependent phosphatidate cytidylyltransferase catalyzes the conversion of PA into CDP-diacylglycerol. Fifth, CDP-diacylglycerol--glycerol-3-phosphate 3-phosphatidyltransferase synthesizes phosphatidylglycerophosphate (PGP). Sixth, phosphatidylglycerophosphatase and protein-tyrosine phosphatase dephosphorylates PGP to form phosphatidylglycerol (PG). Last, cardiolipin synthase catalyzes the synthesis of cardiolipin by transferring a phosphatidyl group from a second CDP-diacylglycerol to PG. It requires a divalent metal cation cofactor.

References
PMID 16678169, PMID 21173190, PMID 22409430, PMID 18238778, PMID 16460752, PMID 24549054, PMID 7772607, PMID 14702039, PMID 17974005